# Amino sugar and nucleotide sugar metabolism - Azotobacter vinelandii CA
KEGG pathway avl00520
Organism: Azotobacter vinelandii CA (Prokaryotes > Bacteria > other Gammaproteobacteria > Azotobacter)
Derived from the reference map by orthology, which does not show that the pathway is active here.
Class: Metabolism > Glycan biosynthesis and metabolism

UDP-MurNAc biosynthesis, Fru-6P => UDP-MurNAc (module M00995, complete in this genome)
(1) D-Fructose 6-phosphate => D-Glucosamine 6-phosphate. L-Glutamine + D-Fructose 6-phosphate <=> L-Glutamate + D-Glucosamine 6-phosphate (R00768, EC 2.6.1.16). Catalysed by glutamine---fructose-6-phosphate transaminase (isomerizing): glmS (AvCA_51890).
(2) D-Glucosamine 6-phosphate <=> alpha-D-Glucosamine 1-phosphate. alpha-D-Glucosamine 1-phosphate <=> D-Glucosamine 6-phosphate (R02060, EC 5.4.2.10). Catalysed by phosphoglucosamine mutase: glmM (AvCA_42860).
(3) alpha-D-Glucosamine 1-phosphate => N-Acetyl-alpha-D-glucosamine 1-phosphate. Acetyl-CoA + alpha-D-Glucosamine 1-phosphate <=> CoA + N-Acetyl-alpha-D-glucosamine 1-phosphate (R05332, EC 2.3.1.157). Catalysed by bifunctional UDP-N-acetylglucosamine pyrophosphorylase / glucosamine-1-phosphate N-acetyltransferase: glmU (AvCA_51920); glucosamine-1-phosphate N-acetyltransferase: AvCA_51490.
(4) N-Acetyl-alpha-D-glucosamine 1-phosphate => UDP-N-acetyl-alpha-D-glucosamine. UTP + N-Acetyl-alpha-D-glucosamine 1-phosphate <=> Diphosphate + UDP-N-acetyl-alpha-D-glucosamine (R00416, EC 2.7.7.23). Catalysed by bifunctional UDP-N-acetylglucosamine pyrophosphorylase / glucosamine-1-phosphate N-acetyltransferase: glmU.
(5) UDP-N-acetyl-alpha-D-glucosamine => UDP-N-acetyl-3-(1-carboxyvinyl)-D-glucosamine. Phosphoenolpyruvate + UDP-N-acetyl-alpha-D-glucosamine <=> UDP-N-acetyl-3-(1-carboxyvinyl)-D-glucosamine + Orthophosphate (R00660, EC 2.5.1.7). Catalysed by UDP-N-acetylglucosamine 1-carboxyvinyltransferase: murA (AvCA_12910).
(6) UDP-N-acetyl-3-(1-carboxyvinyl)-D-glucosamine => UDP-N-acetylmuramate. UDP-N-acetylmuramate + NAD+ <=> UDP-N-acetyl-3-(1-carboxyvinyl)-D-glucosamine + NADH + H+ (R03191, EC 1.3.1.98). Catalysed by UDP-N-acetylmuramate dehydrogenase: murB (AvCA_14800). Alternatively: UDP-N-acetylmuramate + NADP+ <=> UDP-N-acetyl-3-(1-carboxyvinyl)-D-glucosamine + NADPH + H+ (R03192, EC 1.3.1.98). Catalysed by UDP-N-acetylmuramate dehydrogenase: murB.

UDP-MurNAc biosynthesis, anhMurNAc => UDP-MurNAc (module M00996, complete in this genome)
(1) 1,6-Anhydro-N-acetyl-beta-muramate => N-Acetylmuramic acid 6-phosphate. ATP + 1,6-Anhydro-N-acetyl-beta-muramate + H2O <=> ADP + N-Acetylmuramic acid 6-phosphate (R12755, EC 2.7.1.170). Catalysed by anhydro-N-acetylmuramic acid kinase: anmK (AvCA_46010).
(2) N-Acetylmuramic acid 6-phosphate => N-Acetylmuramate. N-Acetylmuramic acid 6-phosphate + H2O <=> N-Acetylmuramate + Orthophosphate (R11785, EC 3.1.3.105). Catalysed by N-acetyl-D-muramate 6-phosphate phosphatase: gph (AvCA_15750).
(3) N-Acetylmuramate => N-Acetylmuramic acid alpha-1-phosphate. N-Acetylmuramate + ATP <=> N-Acetylmuramic acid alpha-1-phosphate + ADP (R11024, EC 2.7.1.221). Catalysed by N-acetylmuramate 1-kinase: AvCA_46790.
(4) N-Acetylmuramic acid alpha-1-phosphate => UDP-N-acetylmuramate. N-Acetylmuramic acid alpha-1-phosphate + UTP <=> UDP-N-acetylmuramate + Diphosphate (R11025, EC 2.7.7.99). Catalysed by N-acetyl-alpha-D-muramate 1-phosphate uridylyltransferase: AvCA_46780.

UDP-Glc biosynthesis, Glc => UDP-Glc (module M00549, complete in this genome)
(1) alpha-D-Glucose => alpha-D-Glucose 6-phosphate. ATP + alpha-D-Glucose <=> ADP + alpha-D-Glucose 6-phosphate (R01786, EC 2.7.1.2). Catalysed by glucokinase: glk (AvCA_04130), glk2 (AvCA_15690).
(2) alpha-D-Glucose 6-phosphate <=> D-Glucose 1-phosphate. D-Glucose 1-phosphate <=> alpha-D-Glucose 6-phosphate (R00959, EC 5.4.2.2). Catalysed by phosphomannomutase / phosphoglucomutase: algC (AvCA_02910).
(3) D-Glucose 1-phosphate <=> UDP-glucose. UTP + D-Glucose 1-phosphate <=> Diphosphate + UDP-glucose (R00289, EC 2.7.7.9). Catalysed by UTP--glucose-1-phosphate uridylyltransferase: galU (AvCA_24990).

GDP-Man biosynthesis, Fru-6P => GDP-Man (module M01000, complete in this genome)
(1) D-Fructose 6-phosphate <=> D-Mannose 6-phosphate. D-Mannose 6-phosphate <=> D-Fructose 6-phosphate (R00772, EC 5.3.1.8). Catalysed by mannose-1-phosphate guanylyltransferase / mannose-6-phosphate isomerase: algA (AvCA_10860).
(2) D-Mannose 6-phosphate <=> D-Mannose 1-phosphate (R01818, EC 5.4.2.8). Catalysed by phosphomannomutase / phosphoglucomutase: algC.
(3) D-Mannose 1-phosphate <=> GDP-mannose. GTP + D-Mannose 1-phosphate <=> Diphosphate + GDP-mannose (R00885, EC 2.7.7.13). Catalysed by mannose-1-phosphate guanylyltransferase / mannose-6-phosphate isomerase: algA.

UDP-GlcA/GalA biosynthesis, UDP-Glc => UDP-GlcA => UDP-GalA (module M00999, complete in this genome)
(1) UDP-glucose => UDP-glucuronate. UDP-glucose + H2O + 2 NAD+ <=> UDP-glucuronate + 2 NADH + 2 H+ (R00286, EC 1.1.1.22). Catalysed by UDPglucose 6-dehydrogenase: AvCA_12150, AvCA_27790, AvCA_29960.
(2) UDP-glucuronate <=> UDP-D-galacturonate (R01385, EC 5.1.3.6). Catalysed by UDP-glucuronate 4-epimerase: AvCA_05410.

Further reactions
  UDP-glucose <=> UDP-alpha-D-galactose (R00291, EC 5.1.3.2). Catalysed by UDP-glucose 4-epimerase: AvCA_06580, galE (AvCA_44740).
  UDP-N-acetyl-alpha-D-glucosamine <=> UDP-N-acetyl-D-galactosamine (R00418, EC 5.1.3.7). Catalysed by UDP-N-acetylglucosamine/UDP-N-acetyl-alpha-D-glucosaminouronate 4-epimerase: wbpP (AvCA_29920).
  N-Acetyl-D-glucosamine => N-Acetyl-alpha-D-glucosamine 1-phosphate. N-Acetyl-D-glucosamine + ATP <=> N-Acetyl-alpha-D-glucosamine 1-phosphate + ADP (R08968, EC 2.7.1.162, 2.7.1.-). Catalysed by N-acetylmuramate 1-kinase: AvCA_46790.
  Chitobiose => N-Acetyl-D-glucosamine. Chitobiose + H2O <=> 2 N-Acetyl-D-glucosamine (R00022, EC 3.2.1.52). Catalysed by beta-N-acetylhexosaminidase: AvCA_14540.
  alpha-D-Glucose 6-phosphate <=> beta-D-Fructose 6-phosphate (R02740, EC 5.3.1.9). Catalysed by glucose-6-phosphate isomerase: pgi (AvCA_16630), pgi2 (AvCA_17650), pgi3 (AvCA_42740).
  alpha-D-Glucose 6-phosphate <=> D-Fructose 6-phosphate (R13199, EC 5.3.1.9). Catalysed by glucose-6-phosphate isomerase: pgi, pgi2, pgi3.
  D-Glucose 1-phosphate <=> CDP-glucose. CTP + D-Glucose 1-phosphate <=> Diphosphate + CDP-glucose (R00956, EC 2.7.7.33). Catalysed by glucose-1-phosphate cytidylyltransferase: rfbF (AvCA_27780).
  D-Glucose 1-phosphate => dTDP-glucose. dTTP + D-Glucose 1-phosphate <=> Diphosphate + dTDP-glucose (R02328, EC 2.7.7.24). Catalysed by glucose-1-phosphate thymidylyltransferase: rfbA (AvCA_15940).
  GDP-mannose => GDP-D-mannuronate. GDP-mannose + H2O + 2 NAD+ <=> GDP-D-mannuronate + 2 NADH + 2 H+ (R00880, EC 1.1.1.132). Catalysed by GDP-mannose 6-dehydrogenase: algD (AvCA_10970).
  D-Fructose => D-Fructose 6-phosphate. ATP + D-Fructose <=> ADP + D-Fructose 6-phosphate (R00760, EC 2.7.1.4). Catalysed by fructokinase: AvCA_16610, AvCA_17670.

Modules complete in this genome
  UDP-Glc biosynthesis, Glc => UDP-Glc (M00549)
  UDP-GlcNAc biosynthesis, prokaryotes, Fru-6P => UDP-GlcNAc (M00909)
  UDP-MurNAc biosynthesis, Fru-6P => UDP-MurNAc (M00995)
  UDP-GlcA/GalA biosynthesis, UDP-Glc => UDP-GlcA => UDP-GalA (M00999)
  UDP-MurNAc biosynthesis, anhMurNAc => UDP-MurNAc (M00996)
  GDP-Man biosynthesis, Fru-6P => GDP-Man (M01000)
